# De Novo Triacylglycerol Biosynthesis TG(i-20:0/a-21:0/12:0) (PW149432)

Organism: Mus musculus
Category: Metabolic
Propagated by homology from PW041206

## Reactions among these elements
1. Dihydroxyacetone phosphate + NADH => Glycerol 3-phosphate + NAD; enzyme: Glycerol-3-phosphate dehydrogenase [NAD(+)], cytoplasmic (Gpd1)
2. Isoeicosanoyl-CoA + Glycerol 3-phosphate => Coenzyme A + LysoPA(i-20:0/0:0); enzyme: Glycerol-3-phosphate acyltransferase (Gpam)
3. LysoPA(i-20:0/0:0) + Anteisoheneicosanoyl-CoA => Coenzyme A + PA(i-20:0/a-21:0); enzyme: 1-Acyl-sn-glycerol-3-phosphate acyltransferase
4. PA(i-20:0/a-21:0) + Water => DG(i-20:0/a-21:0/0:0) + Phosphate; enzyme: Phosphatidate phosphatase
5. DG(i-20:0/a-21:0/0:0) + Lauroyl-CoA => TG(i-20:0/a-21:0/12:0) + Coenzyme A; enzyme: Diacylglycerol O-acyltransferase

## Proteins
Glycerol-3-phosphate dehydrogenase [NAD(+)], cytoplasmic (Gpd1, P13707)

## Metabolites
Anteisoheneicosanoyl-CoA; Coenzyme A; DG(i-20:0/a-21:0/0:0); Dihydroxyacetone phosphate; Glycerol 3-phosphate; Hydrogen Ion; Isoeicosanoyl-CoA; Lauroyl-CoA; LysoPA(i-20:0/0:0); NAD; NADH; PA(i-20:0/a-21:0); Phosphate; TG(i-20:0/a-21:0/12:0); Water

## Description
A triglyceride (TG, triacylglycerol, TAG, or triacylglyceride) is an ester derived from glycerol and three fatty acids. Triglycerides are the main constituents of body fat in humans and other animals, as well as vegetable fat. They are also present in the blood to enable the bidirectional transference of adipose fat and blood glucose from the liver, and are a major component of human skin oils. (Wikipedia) De novo biosynthesis of triglycerides is also known as the phosphatidic acid pathway, and it is mainly associated with the liver and adipose tissue. All membrane-localized enzymes are coloured dark green in the image. First, dihydroxyacetone phosphate (or glycerone phosphate) from glycolysis is used by the cytosolic enzyme glycerol-3-phosphate dehydrogenase [NAD(+)] to synthesize sn-glycerol 3-phosphate. Second, the mitochondrial outer membrane enzyme glycerol-3-phosphate acyltransferase esterifies an acyl-group to the sn-1 position of sn-glycerol 3-phosphate to form 1-acyl-sn-glycerol 3-phosphate (lysophosphatidic acid or LPA). The next three steps are localized to the endoplasmic reticulum membrane. The enzyme 1-acyl-sn-glycerol-3-phosphate acyltransferase converts LPA into phosphatidic acid (1,2-diacyl-sn-glycerol 3-phosphate) by esterifying an acyl-group to the sn-2 position of the glycerol backbone. Next, magnesium-dependent phosphatidate phosphatase catalyzes the conversion of phosphatidic acid into diacylglycerol. Last, the enzyme diacylglycerol O-acyltransferase synthesizes triacylglycerol from diacylglycerol and a fatty acyl-CoA.